Cardiolipin Biosynthesis CL(8:0/12:0/a-13:0/16:0) (SMP0227230)

Organism: Homo sapiens
Category: Metabolite Pathway / Metabolic

Reactions among these elements:
1. Dihydroxyacetone phosphate + NADH => Glycerol 3-phosphate + NAD; catalysed by Glycerol-3-phosphate dehydrogenase [NAD(+)], cytoplasmic (GPD1)
2. Octanoyl-CoA + Glycerol 3-phosphate => Coenzyme A + LysoPA(8:0/0:0); catalysed by Glycerol-3-phosphate acyltransferase (GPAM)
3. LysoPA(8:0/0:0) + Lauroyl-CoA => Coenzyme A + PA(8:0/12:0); catalysed by 1-Acyl-sn-glycerol-3-phosphate acyltransferase epsilon

Proteins:
Glycerol-3-phosphate dehydrogenase [NAD(+)], cytoplasmic (GPD1, P21695); 1-Acyl-sn-glycerol-3-phosphate acyltransferase epsilon (AGPAT5, Q9NUQ2); Phosphatidate cytidylyltransferase 2 (CDS2, O95674); CDP-diacylglycerol--glycerol-3-phosphate 3-phosphatidyltransferase, mitochondrial (PGS1, Q32NB8); Phosphatidylglycerophosphatase and protein-tyrosine phosphatase 1 (PTPMT1, Q8WUK0); Cardiolipin synthase (CRLS1, Q9UJA2); Glycerol-3-phosphate acyltransferase

Genes in the diagram:
GPAM

Metabolites:
Coenzyme A; Cytidine monophosphate; Cytidine triphosphate; Dihydroxyacetone phosphate; Glycerol 3-phosphate; Hydrogen Ion; Lauroyl-CoA; LysoPA(8:0/0:0); NAD; NADH; Octanoyl-CoA; PA(8:0/12:0); PG(16:0/16:0); Phosphate; Pyrophosphate; Water

Summary:
Cardiolipin (CL) is an important component of the inner mitochondrial membrane where it constitutes about 20% of the total lipid composition. It is essential for the optimal function of numerous enzymes that are involved in mitochondrial energy metabolism (Wikipedia). Cardiolipin biosynthesis occurs mainly in the mitochondria, but there also exists an alternative synthesis route for CDP-diacylglycerol that takes place in the endoplasmic reticulum. This second route may supplement this pathway. All membrane-localized enzymes are coloured dark green in the image. First, dihydroxyacetone phosphate (or glycerone phosphate) from glycolysis is used by the cytosolic enzyme glycerol-3-phosphate dehydrogenase [NAD(+)] to synthesize sn-glycerol 3-phosphate. Second, the mitochondrial outer membrane enzyme glycerol-3-phosphate acyltransferase esterifies an acyl-group to the sn-1 position of sn-glycerol 3-phosphate to form 1-acyl-sn-glycerol 3-phosphate (lysophosphatidic acid or LPA). Third, the enzyme 1-acyl-sn-glycerol-3-phosphate acyltransferase converts LPA into phosphatidic acid (PA or 1,2-diacyl-sn-glycerol 3-phosphate) by esterifying an acyl-group to the sn-2 position of the glycerol backbone. PA is then transferred to the inner mitochondrial membrane to continue cardiolipin synthesis. Fourth, magnesium-dependent phosphatidate cytidylyltransferase catalyzes the conversion of PA into CDP-diacylglycerol. Fifth, CDP-diacylglycerol--glycerol-3-phosphate 3-phosphatidyltransferase synthesizes phosphatidylglycerophosphate (PGP). Sixth, phosphatidylglycerophosphatase and protein-tyrosine phosphatase dephosphorylates PGP to form phosphatidylglycerol (PG). Last, cardiolipin synthase catalyzes the synthesis of cardiolipin by transferring a phosphatidyl group from a second CDP-diacylglycerol to PG. It requires a divalent metal cation cofactor.

References:
PMID 16678169, PMID 21173190, PMID 22409430, PMID 18238778, PMID 16460752, PMID 24549054, PMID 7772607, PMID 14702039, PMID 17974005